One subsystem of Path2Models BMID000000140773, a genome-scale metabolic model of Rickettsia rhipicephali (strain 3-7-female6-CWPP): 15 reactions and 22 genes.
The model assigns no subsystems; reactions are grouped by the KEGG pathway of their KEGG reaction, so a group may be only a fragment of its pathway. Arrows are two-way because the pipeline did not curate directions.

- ADP + phosphate + succinyl-CoA(5-) ⇌ CoA + succinate(2-) + ATP in the intracellular. Succinate:CoA ligase (ADP-forming) (EC 6.2.1.4, 6.2.1.5), encoded by MCC_03900 or MCC_03905. KEGG R00405.
- H(+) + succinate(2-) + FAD ⇌ H(+) + FADH2 + fumarate(2-) in the intracellular. Succinate:(acceptor) oxidoreductase (EC 1.3.5.1, 1.3.99.1), encoded by MCC_00925 or MCC_01485 or MCC_01490 or MCC_01495. KEGG R00408.
- H2O + fumarate(2-) ⇌ (S)-malate in the intracellular. (S)-malate hydro-lyase (fumarate-forming) (EC 4.2.1.2), encoded by MCC_06215. KEGG R01082.
- H(+) + NADH(2-) + oxaloacetate ⇌ NAD(+) + (S)-malate in the intracellular. (S)-malate:NAD+ oxidoreductase (EC 1.1.1.299, 1.1.1.37, 1.1.1.38), encoded by MCC_03470. KEGG R00342.
- succinyl-CoA(5-) + (S)-malate ⇌ (S)-malyl-CoA + succinate(2-) in the intracellular. succinyl-CoA:malate CoA-transferase (EC 2.8.3.-), encoded by MCC_03900 or MCC_03905. KEGG R00406.
- H2O + cis-aconitate(3-) ⇌ isocitrate(3-) in the intracellular. isocitrate hydro-lyase (cis-aconitate-forming) (EC 4.2.1.3), encoded by MCC_07340. KEGG R01900.
- CO(2) + 2-oxoglutarate + NADPH ⇌ NADP(+) + isocitrate(3-) in the intracellular. Isocitrate:NADP+ oxidoreductase (decarboxylating) (EC 1.1.1.42), encoded by MCC_02560. KEGG R00267.
- (6R)-5,10-methylenetetrahydrofolate + NADP(+) ⇌ (6R)-5,10-methenyltetrahydrofolate + NADPH in the intracellular. 5,10-methylenetetrahydrofolate:NADP+ oxidoreductase (EC 1.5.1.5), encoded by MCC_04110. KEGG R01220.
- H2O + (6R)-5,10-methenyltetrahydrofolate ⇌ H(+) + 10-formyltetrahydrofolate(2-) in the intracellular. 5,10-Methenyltetrahydrofolate 5-hydrolase (decyclizing) (EC 3.5.4.9, 6.3.4.3), encoded by MCC_04110. KEGG R01655.
- H2O + cis-aconitate(3-) ⇌ citrate in the intracellular. citrate hydro-lyase (cis-aconitate-forming) (EC 4.2.1.3, 4.2.1.4), encoded by MCC_07340. KEGG R01325.
- CoA + citrate + ATP ⇌ acetyl-CoA(4-) + oxaloacetate + ADP + phosphate in the intracellular. acetyl-CoA:oxaloacetate C-acetyltransferase [(pro-S)-carboxymethyl-forming, ADP-phosphorylating] (EC 2.3.3.8, 4.1.3.6), encoded by MCC_00125. KEGG R00352.
- H(+) + CO(2) + reduced ferredoxin + acetyl-CoA(4-) ⇌ CoA + oxidized ferredoxin + pyruvate in the intracellular. pyruvate:ferredoxin 2-oxidoreductase (CoA-acetylating) (EC 1.2.7.-, 1.2.7.1), encoded by MCC_02520 or MCC_02525 or MCC_04495 or MCC_04805 or MCC_07370. KEGG R01196.
- 2 H(+) + CO(2) + 2 reduced ferredoxin + succinyl-CoA(5-) ⇌ CoA + 2 oxidized ferredoxin + 2-oxoglutarate in the intracellular. 2-oxoglutarate:ferredoxin oxidoreductase (decarboxylating) (EC 1.2.7.3), encoded by MCC_01820 or MCC_01825 or MCC_04805 or MCC_07370. KEGG R01197.
- pyruvate + ATP + phosphate ⇌ H(+) + diphosphate(3-) + AMP + phosphoenolpyruvate in the intracellular. ATP:pyruvate,phosphate phosphotransferase (EC 2.7.9.1), encoded by MCC_04360. KEGG R00206.
- H(+) + (S)-methylmalonyl-CoA(5-) + ADP + phosphate ⇌ ATP + bicarbonate + propionyl-CoA(4-) in the intracellular. Propanoyl-CoA:carbon-dioxide ligase (ADP-forming) (EC 6.4.1.3), encoded by MCC_05915 or MCC_05920. KEGG R01859.

Subsystem: Carbon fixation pathways in prokaryotes